Brevundimonas-naejangsanensis (paromita98/RECONSTRUCTION-OF-GENOME-SCALE-METABOLIC-MODEL): anandamide biosynthesis II
Organism: Brevundimonas naejangsanensis
17 reactions.

- Acyl-CoA + 2-Acyl-sn-glycerol 3-phosphate => H+ + CoA + 1,2-diacyl-sn-glycerol 3-phosphate in the cytosol. Acyl-CoA:2-acyl-sn-glycerol-3-phosphate O-acyltransferase (EC 2.3.1.51), no gene assigned. KEGG R02242; MetaNetX MNXR107401.
- H+ + Dodecanoyl-ACP + 1-dodecanoyl-sn-glycerol 3-phosphate => ACP + 1,2-didodecanoyl-sn-glycerol 3-phosphate in the cytosol. 1-tetradecanoyl-sn-glycerol 3-phosphate O-acyltransferase (n-C12:0) (EC 2.3.1.51), no gene assigned.
- H+ + Myristoyl-ACP + 1-tetradecanoyl-sn-glycerol 3-phosphate <=> ACP + 1,2-ditetradecanoyl-sn-glycerol 3-phosphate in the cytosol. 1-tetradecanoyl-sn-glycerol 3-phosphate O-acyltransferase (n-C14:0) (EC 2.3.1.51), no gene assigned. MetaNetX MNXR120588.
- Tetradecenoyl-ACP + 1-tetradec-7-enoyl-sn-glycerol 3-phosphate => ACP + 1,2-ditetradec-7-enoyl-sn-glycerol 3-phosphate in the cytosol. 1-tetradec-7-enoyl-sn-glycerol 3-phosphate O-acyltransferase (n-C14:1) (EC 2.3.1.51), no gene assigned.
- Palmitoyl-ACP + 1-hexadecanoyl-sn-glycerol 3-phosphate => ACP + 1,2-dihexadecanoyl-sn-glycerol 3-phosphate in the cytosol. 1-hexadecanoyl-sn-glycerol 3-phosphate O-acyltransferase (n-C16:0) (EC 2.3.1.51), no gene assigned.
- Hexadecenoyl-ACP + 1-hexadec-9-enoyl-sn-glycerol 3-phosphate => ACP + 1,2-dihexadec-9-enoyl-sn-glycerol 3-phosphate in the cytosol. 1-hexadec-7-enoyl-sn-glycerol 3-phosphate O-acyltransferase (n-C16:1) (EC 2.3.1.51), no gene assigned.
- H+ + Octadecanoyl-ACP + 1-octadecanoyl-sn-glycerol 3-phosphate => ACP + 1,2-dioctadecanoyl-sn-glycerol 3-phosphate in the cytosol. 1-octadecanoyl-sn-glycerol 3-phosphate O-acyltransferase (n-C18:0) (EC 2.3.1.51), no gene assigned.
- Octadecenoyl-ACP + 1-octadec-11-enoyl-sn-glycerol 3-phosphate => ACP + 1,2-dioctadec-11-enoyl-sn-glycerol 3-phosphate in the cytosol. 1-octadec-7-enoyl-sn-glycerol 3-phosphate O-acyltransferase (n-C18:1) (EC 2.3.1.51), no gene assigned.
- Palmitoyl-CoA + 1-hexadecanoyl-sn-glycerol 3-phosphate => CoA + 1,2-dihexadecanoyl-sn-glycerol 3-phosphate in the cytosol. palmitoyl-1-acylglycerol-3-phosphate O-acyltransferase (EC 2.3.1.51), no gene assigned.
- H+ + Myristoyl-CoA + 1-tetradecanoyl-sn-glycerol 3-phosphate => CoA + 1,2-ditetradecanoyl-sn-glycerol 3-phosphate in the cytosol. myristoyl-1-acylglycerol-3-phosphate O-acyltransferase (EC 2.3.1.51), no gene assigned. MetaNetX MNXR120587.
- H+ + strcoa + 1-octadecanoyl-sn-glycerol 3-phosphate => CoA + 1,2-dioctadecanoyl-sn-glycerol 3-phosphate in the cytosol. stearoyl-1-acylglycerol-3-phosphate O-acyltransferase (EC 2.3.1.51), no gene assigned.
- fa11coa + 1-isoheptadecanoyl-sn-glycerol 3-phosphate => H+ + CoA + 1,2-diisoheptadecanoyl-sn-glycerol 3-phosphate in the cytosol. isoheptadecanoyl-1-acylglycerol-3-phosphate O-acyltransferase (EC 2.3.1.51), no gene assigned.
- fa12coa + 1-anteisoheptadecanoyl-sn-glycerol 3-phosphate => H+ + CoA + 1,2-dianteisoheptadecanoyl-sn-glycerol 3-phosphate in the cytosol. anteisoheptadecanoyl-1-acylglycerol-3-phosphate O-acyltransferase (EC 2.3.1.51), no gene assigned.
- fa1coa + 1-isotetradecanoyl-sn-glycerol 3-phosphate => H+ + CoA + 1,2-diisotetradecanoyl-sn-glycerol 3-phosphate in the cytosol. isotetradecanoyl-1-acylglycerol-3-phosphate O-acyltransferase (EC 2.3.1.51), no gene assigned.
- fa3coa + 1-isopentadecanoyl-sn-glycerol 3-phosphate => H+ + CoA + 1,2-diisopentadecanoyl-sn-glycerol 3-phosphate in the cytosol. isopentadecanoyl-1-acylglycerol-3-phosphate O-acyltransferase (EC 2.3.1.51), no gene assigned.
- fa4coa + 1-anteisopentadecanoyl-sn-glycerol 3-phosphate => H+ + CoA + 1,2-dianteisopentadecanoyl-sn-glycerol 3-phosphate in the cytosol. anteisopentadecanoyl-1-acylglycerol-3-phosphate O-acyltransferase (EC 2.3.1.51), no gene assigned.
- fa6coa + 1-isohexadecanoyl-sn-glycerol 3-phosphate => H+ + CoA + 1,2-diisohexadecanoyl-sn-glycerol 3-phosphate in the cytosol. isohexadecanoyl-1-acylglycerol-3-phosphate O-acyltransferase (EC 2.3.1.51), no gene assigned.